Cardiolipin Biosynthesis CL(22:6(4Z,7Z,10Z,13Z,16Z,19Z)/22:5(4Z,7Z,10Z,13Z,16Z)/14:0/22:6(4Z,7Z,10Z,13Z,16Z,19Z)) (SMP0341163)

Organism: Mus musculus
Category: Metabolite Pathway / Metabolic

Description:
Cardiolipin (CL) is an important component of the inner mitochondrial membrane where it constitutes about 20% of the total lipid composition. It is essential for the optimal function of numerous enzymes that are involved in mitochondrial energy metabolism (Wikipedia). Cardiolipin biosynthesis occurs mainly in the mitochondria, but there also exists an alternative synthesis route for CDP-diacylglycerol that takes place in the endoplasmic reticulum. This second route may supplement this pathway. All membrane-localized enzymes are coloured dark green in the image. First, dihydroxyacetone phosphate (or glycerone phosphate) from glycolysis is used by the cytosolic enzyme glycerol-3-phosphate dehydrogenase [NAD(+)] to synthesize sn-glycerol 3-phosphate. Second, the mitochondrial outer membrane enzyme glycerol-3-phosphate acyltransferase esterifies an acyl-group to the sn-1 position of sn-glycerol 3-phosphate to form 1-acyl-sn-glycerol 3-phosphate (lysophosphatidic acid or LPA). Third, the enzyme 1-acyl-sn-glycerol-3-phosphate acyltransferase converts LPA into phosphatidic acid (PA or 1,2-diacyl-sn-glycerol 3-phosphate) by esterifying an acyl-group to the sn-2 position of the glycerol backbone. PA is then transferred to the inner mitochondrial membrane to continue cardiolipin synthesis. Fourth, magnesium-dependent phosphatidate cytidylyltransferase catalyzes the conversion of PA into CDP-diacylglycerol. Fifth, CDP-diacylglycerol--glycerol-3-phosphate 3-phosphatidyltransferase synthesizes phosphatidylglycerophosphate (PGP). Sixth, phosphatidylglycerophosphatase and protein-tyrosine phosphatase dephosphorylates PGP to form phosphatidylglycerol (PG). Last, cardiolipin synthase catalyzes the synthesis of cardiolipin by transferring a phosphatidyl group from a second CDP-diacylglycerol to PG. It requires a divalent metal cation cofactor.

References:
PMID 3027100, PMID 3755721, PMID 3015943, PMID 1721057, PMID 16682971, PMID 16141072